Beta-alanine metabolism in Escherichia coli 2730450
Subsystem of AGORA2 Escherichia coli 2730450, a genome-scale metabolic model of Escherichia coli 2730450, version 2.01. It holds 8 reactions and 18 genes.

- 4-Aminobutanal + H2O + NAD+ -> 4-Aminobutanoate + 2 H+ + NADH in the cytosol. Aminobutyraldehyde Dehydrogenase (EC 1.2.1.-, 1.2.1.19, 1.2.1.3), encoded by (WP_000183980.1 or WP_000153502.1) or EC2730450_RS09485 or (EC2730450_RS20130 or WP_000799956.1).
- 4-Aminobutanal + H2O + NADP+ <-> 4-Aminobutanoate + 2 H+ + NADPH in the cytosol. 4-Aminobutyraldehyde:nad[c]+ oxidoreductase (EC 1.2.1.3), encoded by WP_000153502.1 or WP_000183980.1.
- L-aspartate + H+ -> beta-alanine + CO2 in the cytosol. Aspartate 1-Decarboxylase (EC 4.1.1.11, 4.1.1.15), encoded by (EC2730450_RS02245 or WP_000621515.1) or EC2730450_RS09715 or (WP_024169714.1 or WP_001295380.1).
- Anserine + H2O <-> 3-Methylhistidine + beta-alanine in the cytosol. beta-Alanyl-N(pai)-methyl-L-histidine hydrolase, encoded by WP_000444561.1.
- beta-Alanopine + H2O + NAD+ <-> beta-alanine + H+ + NADH + Pyruvate in the cytosol. N-(D-1-carboxyethyl)-beta-alanine:NAD+ oxidoreductase(beta-alanine-forming), encoded by WP_000624375.1 or EC2730450_RS01820.
- H2O + N-Acetyl-beta-alanine <-> Acetate + beta-alanine in the cytosol. N-Acetyl-beta-alanine amidohydrolase, encoded by EC2730450_RS05080 or WP_000271174.1 or WP_001394874.1.
- beta-Alanyl-CoA <-> H+ + Ammonium + acryloyl-CoA(4-) in the cytosol. beta-Alanyl-CoA cmmonia-lyase, encoded by WP_001230087.1 or EC2730450_RS23235.
- beta-Aminopropion aldehyde + H2O + NAD+ -> beta-alanine + 2 H+ + NADH in the cytosol. Beta-Aminopropion Aldehyde:NAD+ Oxidoreductase, encoded by WP_000153502.1 or WP_000183980.1.

Genes: WP_000183980.1, WP_000153502.1, EC2730450_RS09485, EC2730450_RS20130, WP_000799956.1, EC2730450_RS02245, WP_000621515.1, EC2730450_RS09715, WP_024169714.1, WP_001295380.1, WP_001230087.1, EC2730450_RS23235, WP_000444561.1, WP_000624375.1, EC2730450_RS01820, EC2730450_RS05080, WP_000271174.1, WP_001394874.1